Pentose and glucuronate interconversions in an organism or community that the file does not name
Subsystem of AAA044N04 (joshamilton/Hamilton_acI_2017), a genome-scale metabolic model of an organism or community that the file does not name. It holds 3 reactions and 3 genes.
The model file names no subsystems; reactions are grouped by the subsystem or pathway that their identifiers have in BiGG, VMH, KEGG or MetaCyc, so a group may be only a fragment of its pathway.

- D-Altronate → 2-keto-3-deoxygluconate in the cytosol. D-Altronate hydro-lyase (EC 4.2.1.7), encoded by AAA044N04_CDS_2305.
- Xylose ⇌ D-Lyxulose in the cytosol. D-Xylose ketol-isomerase (EC 5.3.1.5), encoded by AAA044N04_CDS_1381.
- D-Lyxulose ⇌ D-Xylulose5-phosphate in the cytosol. ATP:D-xylulose 5-phosphotransferase (EC 2.7.1.17), encoded by AAA044N04_CDS_2434.

Genes: AAA044N04_CDS_2434, AAA044N04_CDS_2305, AAA044N04_CDS_1381